A KEGG organism pathway
Organism: Dehalococcoides mccartyi CG1 (Prokaryotes > Bacteria > Chloroflexota > Dehalococcoides)
Projected from a reference pathway through KEGG orthologs, so not all of it need apply to this organism.

Reaction sequence 1
1) D-Fructose 6-phosphate => D-Glucosamine 6-phosphate. L-Glutamine + D-Fructose 6-phosphate <=> L-Glutamate + D-Glucosamine 6-phosphate (R00768, EC 2.6.1.16). Catalysed by glutamine---fructose-6-phosphate transaminase (isomerizing): X792_02575.
2) D-Glucosamine 6-phosphate => alpha-D-Glucosamine 1-phosphate. alpha-D-Glucosamine 1-phosphate <=> D-Glucosamine 6-phosphate (R02060, EC 5.4.2.10). Catalysed by phosphoglucosamine mutase: X792_02560.
3) alpha-D-Glucosamine 1-phosphate => N-Acetyl-alpha-D-glucosamine 1-phosphate. Acetyl-CoA + alpha-D-Glucosamine 1-phosphate <=> CoA + N-Acetyl-alpha-D-glucosamine 1-phosphate (R05332, EC 2.3.1.157). Catalysed by bifunctional UDP-N-acetylglucosamine pyrophosphorylase / glucosamine-1-phosphate N-acetyltransferase: X792_02565.
4) N-Acetyl-alpha-D-glucosamine 1-phosphate => UDP-N-acetyl-alpha-D-glucosamine. UTP + N-Acetyl-alpha-D-glucosamine 1-phosphate <=> Diphosphate + UDP-N-acetyl-alpha-D-glucosamine (R00416, EC 2.7.7.23). Catalysed by bifunctional UDP-N-acetylglucosamine pyrophosphorylase / glucosamine-1-phosphate N-acetyltransferase: X792_02565.

Reaction sequence 2 (genes listed for only part of it)
1) D-Fructose 6-phosphate <=> D-Mannose 6-phosphate. D-Mannose 6-phosphate <=> D-Fructose 6-phosphate (R00772, EC 5.3.1.8). Catalysed by glucose/mannose-6-phosphate isomerase: X792_02465.
2) D-Mannose 6-phosphate => D-Mannose 1-phosphate. Reaction R01818. No gene is listed for this step.
3) D-Mannose 1-phosphate => GDP-mannose. GTP + D-Mannose 1-phosphate <=> Diphosphate + GDP-mannose (R00885, EC 2.7.7.13). Catalysed by mannose-1-phosphate guanylyltransferase: X792_05550.

Further reactions
D-Glucose 1-phosphate => dTDP-glucose. dTTP + D-Glucose 1-phosphate <=> Diphosphate + dTDP-glucose (R02328, EC 2.7.7.24). Catalysed by glucose-1-phosphate thymidylyltransferase: X792_02570.
alpha-D-Glucose => alpha-D-Glucose 6-phosphate. ATP + alpha-D-Glucose <=> ADP + alpha-D-Glucose 6-phosphate (R01786, EC 2.7.1.2). Catalysed by glucokinase: X792_00250.
alpha-D-Glucose 6-phosphate <=> D-Fructose 6-phosphate (R13199, EC 5.3.1.9). Catalysed by glucose/mannose-6-phosphate isomerase: X792_02465.

This pathway is Biosynthesis of nucleotide sugars - Dehalococcoides mccartyi CG1.
KEGG pathway dmx01250
Class: Pathway map

Modules complete in this genome
UDP-GlcNAc biosynthesis, prokaryotes, Fru-6P => UDP-GlcNAc (M00909)
